One subsystem of Lactobacillus zymae DSM 19395 (Tjmoutinho/Lactobacillus), a genome-scale metabolic model of Levilactobacillus zymae DSM 19395: 4 reactions and 5 genes.
The model file names no subsystems; reactions are grouped by the subsystem or pathway that their identifiers have in BiGG, VMH, KEGG or MetaCyc, so a group may be only a fragment of its pathway.

- H2O + Cys-Gly ⇌ Glycine + L-Cysteine in the cytosol. L-cysteinylglycine dipeptidase (EC 3.4.11.1, 3.4.11.2, 3.4.11.23), encoded by (1423817_._3_._peg_._1695 or 1423817_._3_._peg_._745) or 1423817_._3_._peg_._283.
- ATP + L-Glutamate + L-Cysteine → ADP + Phosphate + H+ + gamma-Glutamylcysteine in the cytosol. L-Glutamate:L-cysteine gamma-ligase (ADP-forming) (EC 6.3.2.2), encoded by 1423817_._3_._peg_._1253.
- L-Glutamate + Cys-Gly → H2O + GSH in the cytosol. glutathione gamma-glutamylaminopeptidase (EC 2.3.2.2, 3.4.19.13), no gene assigned.
- 2 GSH + H2S2O3 ⇌ H+ + Sulfite + Oxidized glutathione + H2S in the cytosol. Thiosulfate:thiol sulfurtransferase (EC 2.8.1.3), encoded by 1423817_._3_._peg_._423.

Genes: 1423817_._3_._peg_._1253, 1423817_._3_._peg_._1695, 1423817_._3_._peg_._745, 1423817_._3_._peg_._283, 1423817_._3_._peg_._423

Subsystem: Glutathione metabolism